lane122s000523_bin.1.p (franciscozorrilla/soil_auxo): Carbohydrates and related molecules
Organism: an organism or community that the file does not name
13 reactions and 12 genes.
The model file names no subsystems; reactions are grouped by the subsystem or pathway that their identifiers have in BiGG, VMH, KEGG or MetaCyc, so a group may be only a fragment of its pathway.

reaction | equation | compartment | EC | gene rule | PMID
Aldehyde dehydrogenase  propanal  NAD | H2O + NAD+ + Propanal -> 2 H+ + NADH + Propionate (n-C3:0) | cytosol | - | NODE_6_length_295548_cov_129_098108_85 | -
Aldehyde dehydrogenase  aminoacetaldehyde  NAD | Aminoacetaldehyde C2H5NO + H2O + NAD+ -> Glycine + 2 H+ + NADH | cytosol | - | NODE_6_length_295548_cov_129_098108_85 | -
Aldehyde dehydrogenase  hexanal  NAD | H2O + Hexanal + NAD+ -> 2 H+ + Hexanoate (n-C6:0) + NADH | cytosol | 1.2.1.3, 1.2.1.36, 1.2.1.48, 1.2.1.5 | NODE_6_length_295548_cov_129_098108_85 | -
Arabinose reductase | L-Arabinose + H+ + NADPH <-> L Arabinitol + NADP+ | cytosol | 1.1.1.2, 1.1.1.21 | NODE_1_length_613328_cov_128_653889_104 | -
FORAMD | Formamide + H2O -> Formate + Ammonium | cytosol | 3.5.1.49 | NODE_31_length_70081_cov_107_550383_1 | -
Galactarate dehydratase | D Galactarate -> 5 Dehydro 4 deoxy D glucarate + H2O | cytosol | 4.2.1.42 | NODE_2_length_364811_cov_120_448743_79 | -
5 dehydro 4 deoxyglucarate dehydratase | 5 Dehydro 4 deoxy D glucarate + H+ -> 2 5 Dioxopentanoate + CO2 + H2O | cytosol | - | NODE_59_length_25513_cov_103_617314_6 | -
5 dehydro 4 deoxyglucarate aldolase | 5 Dehydro 4 deoxy D glucarate -> 2 Hydroxy 3 oxopropanoate + Pyruvate | cytosol | 4.1.2.20 | - | -
2 hydroxy 3 oxopropionate reductase  NAD | (R)-Glycerate + NAD+ <-> 2 Hydroxy 3 oxopropanoate + H+ + NADH | cytosol | 1.1.1.60 | NODE_51_length_35201_cov_121_618039_7 | -
Glucarate dehydratase | D-Glucarate -> 5 Dehydro 4 deoxy D glucarate + H2O | cytosol | 4.2.1.40 | NODE_1_length_613328_cov_128_653889_294 | -
Inositol catabolic reactions  lumped | 2-Inosose + ATP -> ADP + Dihydroxyacetone phosphate + 2 H+ + Malonate semialdehyde | cytosol | - | NODE_6_length_295548_cov_129_098108_194 and NODE_6_length_295548_cov_129_098108_195 and NODE_6_length_295548_cov_129_098108_196 | -
Maltodextrin glucosidase  dextrin | Dextrin + 2 H2O -> 2 D-Glucose | cytosol | - | NODE_32_length_60426_cov_100_171121_30 | -
Tartrate decarboxylase | H+ + L-tartrate -> CO2 + (R)-Glycerate | cytosol | 4.1.1.73 | NODE_4_length_342622_cov_117_490184_309 | -

Genes: NODE_6_length_295548_cov_129_098108_85, NODE_1_length_613328_cov_128_653889_104, NODE_59_length_25513_cov_103_617314_6, NODE_31_length_70081_cov_107_550383_1, NODE_2_length_364811_cov_120_448743_79, NODE_1_length_613328_cov_128_653889_294, NODE_51_length_35201_cov_121_618039_7, NODE_6_length_295548_cov_129_098108_194, NODE_6_length_295548_cov_129_098108_195, NODE_6_length_295548_cov_129_098108_196, NODE_32_length_60426_cov_100_171121_30, NODE_4_length_342622_cov_117_490184_309